One subsystem of KBase model GCF_000817955.1, a genome-scale metabolic model of Geobacter pickeringii: 58 reactions and 12 genes.
The model file names no subsystems; reactions are grouped by the subsystem or pathway that their identifiers have in BiGG, VMH, KEGG or MetaCyc, so a group may be only a fragment of its pathway.

reaction | equation | compartment | EC | gene rule | PMID
diacylglycerol kinase (n-C14:1) | ATP + 1,2-Diacyl-sn-glycerol ditetradec-7-enoyl <-> ADP + 1,2-ditetradec-7-enoyl-sn-glycerol 3-phosphate | cytosol | 2.7.1.107 | GPICK_RS10565 | -
CDP-diacylglycerol synthetase (n-C14:1) | CTP + 1,2-ditetradec-7-enoyl-sn-glycerol 3-phosphate <-> PPi + H+ + CDP-1,2-ditetradec-7-enoylglycerol | cytosol | 2.7.7.41 | GPICK_RS06030 | -
Phosphatidylglycerol synthase (n-C14:1) | Glycerol-3-phosphate + CDP-1,2-ditetradec-7-enoylglycerol <-> CMP + Phosphatidylglycerophosphate ditetradec-7-enoyl | cytosol | 2.7.8.5 | GPICK_RS06510 | -
phosphatidylglycerol phosphate phosphatase (n-C14:1) | H2O + Phosphatidylglycerophosphate ditetradec-7-enoyl -> Phosphate + H+ + Phosphatidylglycerol ditetradec-7-enoyl | cytosol | 3.1.3.27 | GPICK_RS01400 or GPICK_RS06820 | -
Phosphatidylserine syntase (n-C14:1) | L-Serine + CDP-1,2-ditetradec-7-enoylglycerol -> CMP + 2 H+ + phosphatidylserine ditetradec-7-enoyl | cytosol | 2.7.8.8 | GPICK_RS06075 | -
Phosphatidylserine decarboxylase (n-C14:1) | 2 H+ + phosphatidylserine ditetradec-7-enoyl <-> CO2 + phosphatidylethanolamine ditetradec-7-enoyl | cytosol | 4.1.1.65 | GPICK_RS06070 | -
sn-Glycerol-3-phosphate:NADP+ 2-oxidoreductase | NADP + Glycerol-3-phosphate <-> NADPH + H+ + Glycerone-phosphate | cytosol | 1.1.1.94 | GPICK_RS00035 | -
sn-Glycerol-3-phosphate:NAD+ 2-oxidoreductase | NAD + Glycerol-3-phosphate <-> NADH + H+ + Glycerone-phosphate | cytosol | 1.1.1.8, 1.1.1.94 | GPICK_RS00035 | -
glycerol-3-phosphate acyltransferase (C18:0) | H+ + Glycerol-3-phosphate + Octadecanoyl-ACP -> ACP + 1-octadecanoyl-sn-glycerol 3-phosphate | cytosol | 2.3.1.15 | GPICK_RS13825 and GPICK_RS07920 | -
1-octadecanoyl-sn-glycerol 3-phosphate O-acyltransferase (n-C18:0) | 2 H+ + Octadecanoyl-ACP + 1-octadecanoyl-sn-glycerol 3-phosphate -> ACP + 1,2-dioctadecanoyl-sn-glycerol 3-phosphate | cytosol | 2.3.1.51 | GPICK_RS05355 and GPICK_RS02135 | -
CDP-diacylglycerol synthetase (n-C18:0) | CTP + 1,2-dioctadecanoyl-sn-glycerol 3-phosphate <-> PPi + H+ + CDP-1,2-dioctadecanoylglycerol | cytosol | 2.7.7.41 | GPICK_RS06030 | -
Phosphatidylserine syntase (n-C18:0) | L-Serine + CDP-1,2-dioctadecanoylglycerol -> CMP + 2 H+ + phosphatidylserine dioctadecanoyl | cytosol | 2.7.8.8 | GPICK_RS06075 | -
Phosphatidylserine decarboxylase (n-C18:0) | 2 H+ + phosphatidylserine dioctadecanoyl <-> CO2 + phosphatidylethanolamine dioctadecanoyl | cytosol | 4.1.1.65 | GPICK_RS06070 | -
Phosphatidylglycerol synthase (n-C18:0) | Glycerol-3-phosphate + CDP-1,2-dioctadecanoylglycerol <-> CMP + Phosphatidylglycerophosphate dioctadecanoyl | cytosol | 2.7.8.5 | GPICK_RS06510 | -
phosphatidylglycerol phosphate phosphatase (n-C18:0) | H2O + Phosphatidylglycerophosphate dioctadecanoyl -> Phosphate + H+ + Phosphatidylglycerol dioctadecanoyl | cytosol | 3.1.3.27 | GPICK_RS01400 or GPICK_RS06820 | -
diacylglycerol kinase (n-C18:0) | ATP + 1,2-Diacyl-sn-glycerol dioctadecanoyl <-> ADP + 1,2-dioctadecanoyl-sn-glycerol 3-phosphate | cytosol | 2.7.1.107 | GPICK_RS10565 | -
diacylglycerol kinase (n-C18:1) | ATP + 1,2-Diacyl-sn-glycerol dioctadec-11-enoyl <-> ADP + 1,2-dioctadec-11-enoyl-sn-glycerol 3-phosphate | cytosol | 2.7.1.107 | GPICK_RS10565 | -
CDP-diacylglycerol synthetase (n-C18:1) | CTP + 1,2-dioctadec-11-enoyl-sn-glycerol 3-phosphate <-> PPi + H+ + CDP-1,2-dioctadec-11-enoylglycerol | cytosol | 2.7.7.41 | GPICK_RS06030 | -
Phosphatidylglycerol synthase (n-C18:1) | Glycerol-3-phosphate + CDP-1,2-dioctadec-11-enoylglycerol <-> CMP + Phosphatidylglycerophosphate dioctadec-11-enoyl | cytosol | 2.7.8.5 | GPICK_RS06510 | -
phosphatidylglycerol phosphate phosphatase (n-C18:1) | H2O + Phosphatidylglycerophosphate dioctadec-11-enoyl -> Phosphate + H+ + Phosphatidylglycerol dioctadec-11-enoyl | cytosol | 3.1.3.27 | GPICK_RS01400 or GPICK_RS06820 | -
Phosphatidylserine syntase (n-C18:1) | L-Serine + CDP-1,2-dioctadec-11-enoylglycerol -> CMP + 2 H+ + phosphatidylserine dioctadec-11-enoyl | cytosol | 2.7.8.8 | GPICK_RS06075 | -
Phosphatidylserine decarboxylase (n-C18:1) | 2 H+ + phosphatidylserine dioctadec-11-enoyl <-> CO2 + phosphatidylethanolamine dioctadec-11-enoyl | cytosol | 4.1.1.65 | GPICK_RS06070 | -
diacylglycerol kinase (n-C16:0) | ATP + 1,2-Diacyl-sn-glycerol dihexadecanoyl <-> ADP + 1,2-dihexadecanoyl-sn-glycerol 3-phosphate | cytosol | 2.7.1.107 | GPICK_RS10565 | -
CDP-diacylglycerol synthetase (n-C16:0) | CTP + 1,2-dihexadecanoyl-sn-glycerol 3-phosphate <-> PPi + H+ + CDP-1,2-dihexadecanoylglycerol | cytosol | 2.7.7.41 | GPICK_RS06030 | -
Phosphatidylglycerol synthase (n-C16:0) | Glycerol-3-phosphate + CDP-1,2-dihexadecanoylglycerol <-> CMP + Phosphatidylglycerophosphate dihexadecanoyl | cytosol | 2.7.8.5 | GPICK_RS06510 | -
phosphatidylglycerol phosphate phosphatase (n-C16:0) | H2O + Phosphatidylglycerophosphate dihexadecanoyl -> Phosphate + H+ + Phosphatidylglycerol dihexadecanoyl | cytosol | 3.1.3.27 | GPICK_RS01400 or GPICK_RS06820 | -
Phosphatidylserine syntase (n-C16:0) | L-Serine + CDP-1,2-dihexadecanoylglycerol -> CMP + 2 H+ + phosphatidylserine dihexadecanoyl | cytosol | 2.7.8.8 | GPICK_RS06075 | -
Phosphatidylserine decarboxylase (n-C16:0) | 2 H+ + phosphatidylserine dihexadecanoyl <-> CO2 + phosphatidylethanolamine dihexadecanoyl | cytosol | 4.1.1.65 | GPICK_RS06070 | -
glycerol-3-phosphate acyltransferase (C12:0) | Glycerol-3-phosphate + Dodecanoyl-ACP -> ACP + 1-dodecanoyl-sn-glycerol 3-phosphate | cytosol | 2.3.1.15 | GPICK_RS13825 and GPICK_RS07920 | -
1-tetradecanoyl-sn-glycerol 3-phosphate O-acyltransferase (n-C12:0) | H+ + Dodecanoyl-ACP + 1-dodecanoyl-sn-glycerol 3-phosphate -> ACP + 1,2-didodecanoyl-sn-glycerol 3-phosphate | cytosol | 2.3.1.51 | GPICK_RS05355 and GPICK_RS02135 | -
CDP-diacylglycerol synthetase (n-C12:0) | CTP + 1,2-didodecanoyl-sn-glycerol 3-phosphate <-> PPi + H+ + CDP-1,2-didodecanoylglycerol | cytosol | 2.7.7.41 | GPICK_RS06030 | -
Phosphatidylserine syntase (n-C12:0) | L-Serine + CDP-1,2-didodecanoylglycerol -> CMP + 2 H+ + phosphatidylserine didodecanoyl | cytosol | 2.7.8.8 | GPICK_RS06075 | -
Phosphatidylserine decarboxylase (n-C12:0) | 2 H+ + phosphatidylserine didodecanoyl <-> CO2 + phosphatidylethanolamine didodecanoyl | cytosol | 4.1.1.65 | GPICK_RS06070 | -
Phosphatidylglycerol synthase (n-C12:0) | Glycerol-3-phosphate + CDP-1,2-didodecanoylglycerol <-> CMP + Phosphatidylglycerophosphate didodecanoyl | cytosol | 2.7.8.5 | GPICK_RS06510 | -
phosphatidylglycerol phosphate phosphatase (n-C14:0) | H2O + Phosphatidylglycerophosphate didodecanoyl -> Phosphate + H+ + Phosphatidylglycerol didodecanoyl | cytosol | 3.1.3.27 | GPICK_RS01400 or GPICK_RS06820 | -
diacylglycerol kinase (n-C12:0) | ATP + 1,2-Diacyl-sn-glycerol didodecanoyl <-> ADP + 1,2-didodecanoyl-sn-glycerol 3-phosphate | cytosol | 2.7.1.107 | GPICK_RS10565 | -
glycerol-3-phosphate acyltransferase (C14:0) | Glycerol-3-phosphate + Myristoyl-ACP -> ACP + 1-tetradecanoyl-sn-glycerol 3-phosphate | cytosol | 2.3.1.15 | GPICK_RS13825 and GPICK_RS07920 | -
1-tetradecanoyl-sn-glycerol 3-phosphate O-acyltransferase (n-C14:0) | H+ + Myristoyl-ACP + 1-tetradecanoyl-sn-glycerol 3-phosphate -> ACP + 1,2-ditetradecanoyl-sn-glycerol 3-phosphate | cytosol | 2.3.1.51 | GPICK_RS05355 and GPICK_RS02135 | -
CDP-diacylglycerol synthetase (n-C14:0) | CTP + 1,2-ditetradecanoyl-sn-glycerol 3-phosphate <-> PPi + H+ + CDP-1,2-ditetradecanoylglycerol | cytosol | 2.7.7.41 | GPICK_RS06030 | -
Phosphatidylserine syntase (n-C14:0) | L-Serine + CDP-1,2-ditetradecanoylglycerol -> CMP + 2 H+ + phosphatidylserine ditetradecanoyl | cytosol | 2.7.8.8 | GPICK_RS06075 | -
Phosphatidylserine decarboxylase (n-C14:0) | 2 H+ + phosphatidylserine ditetradecanoyl <-> CO2 + phosphatidylethanolamine ditetradecanoyl | cytosol | 4.1.1.65 | GPICK_RS06070 | -
Phosphatidylglycerol synthase (n-C14:0) | Glycerol-3-phosphate + CDP-1,2-ditetradecanoylglycerol <-> CMP + Phosphatidylglycerophosphate ditetradecanoyl | cytosol | 2.7.8.5 | GPICK_RS06510 | -
phosphatidylglycerol phosphate phosphatase (n-C14:0) | H2O + Phosphatidylglycerophosphate ditetradecanoyl -> Phosphate + H+ + Phosphatidylglycerol ditetradecanoyl | cytosol | 3.1.3.27 | GPICK_RS01400 or GPICK_RS06820 | -
diacylglycerol kinase (n-C14:0) | ATP + 1,2-Diacyl-sn-glycerol ditetradecanoyl <-> ADP + 1,2-ditetradecanoyl-sn-glycerol 3-phosphate | cytosol | 2.7.1.107 | GPICK_RS10565 | -
glycerol-3-phosphate acyltransferase (C18:1) | 2 H+ + Glycerol-3-phosphate + Octadecenoyl-ACP -> ACP + 1-octadec-11-enoyl-sn-glycerol 3-phosphate | cytosol | 2.3.1.15 | GPICK_RS13825 and GPICK_RS07920 | -
1-octadec-7-enoyl-sn-glycerol 3-phosphate O-acyltransferase (n-C18:1) | H+ + Octadecenoyl-ACP + 1-octadec-11-enoyl-sn-glycerol 3-phosphate -> ACP + 1,2-dioctadec-11-enoyl-sn-glycerol 3-phosphate | cytosol | 2.3.1.51 | GPICK_RS05355 and GPICK_RS02135 | -
glycerol-3-phosphate acyltransferase (C14:1) | 2 H+ + Glycerol-3-phosphate + Tetradecenoyl-ACP -> ACP + 1-tetradec-7-enoyl-sn-glycerol 3-phosphate | cytosol | 2.3.1.15 | GPICK_RS13825 and GPICK_RS07920 | -
1-tetradec-7-enoyl-sn-glycerol 3-phosphate O-acyltransferase (n-C14:1) | H+ + Tetradecenoyl-ACP + 1-tetradec-7-enoyl-sn-glycerol 3-phosphate -> ACP + 1,2-ditetradec-7-enoyl-sn-glycerol 3-phosphate | cytosol | 2.3.1.51 | GPICK_RS05355 and GPICK_RS02135 | -
glycerol-3-phosphate acyltransferase (C16:1) | 2 H+ + Glycerol-3-phosphate + Hexadecenoyl-ACP -> ACP + 1-hexadec-9-enoyl-sn-glycerol 3-phosphate | cytosol | 2.3.1.15 | GPICK_RS13825 and GPICK_RS07920 | -
1-hexadec-7-enoyl-sn-glycerol 3-phosphate O-acyltransferase (n-C16:1) | H+ + Hexadecenoyl-ACP + 1-hexadec-9-enoyl-sn-glycerol 3-phosphate -> ACP + 1,2-dihexadec-9-enoyl-sn-glycerol 3-phosphate | cytosol | 2.3.1.51 | GPICK_RS05355 and GPICK_RS02135 | -
CDP-diacylglycerol synthetase (n-C16:1) | CTP + 1,2-dihexadec-9-enoyl-sn-glycerol 3-phosphate <-> PPi + H+ + CDP-1,2-dihexadec-9-enoylglycerol | cytosol | 2.7.7.41 | GPICK_RS06030 | -
Phosphatidylserine syntase (n-C16:1) | L-Serine + CDP-1,2-dihexadec-9-enoylglycerol -> CMP + 2 H+ + phosphatidylserine dihexadec-9-enoyl | cytosol | 2.7.8.8 | GPICK_RS06075 | -
Phosphatidylserine decarboxylase (n-C16:1) | 2 H+ + phosphatidylserine dihexadec-9-enoyl <-> CO2 + phosphatidylethanolamine dihexadec-9enoyl | cytosol | 4.1.1.65 | GPICK_RS06070 | -
Phosphatidylglycerol synthase (n-C16:1) | Glycerol-3-phosphate + CDP-1,2-dihexadec-9-enoylglycerol <-> CMP + Phosphatidylglycerophosphate dihexadec-9-enoyl | cytosol | 2.7.8.5 | GPICK_RS06510 | -
phosphatidylglycerol phosphate phosphatase (n-C16:1) | H2O + Phosphatidylglycerophosphate dihexadec-9-enoyl -> Phosphate + H+ + Phosphatidylglycerol dihexadec-9-enoyl | cytosol | 3.1.3.27 | GPICK_RS01400 or GPICK_RS06820 | -
diacylglycerol kinase (n-C16:1) | ATP + 1,2-Diacyl-sn-glycerol dihexadec-9-enoyl <-> ADP + 1,2-dihexadec-9-enoyl-sn-glycerol 3-phosphate | cytosol | 2.7.1.107 | GPICK_RS10565 | -
glycerol-3-phosphate acyltransferase (C16:0) | 2 H+ + Glycerol-3-phosphate + Palmitoyl-ACP -> ACP + 1-hexadecanoyl-sn-glycerol 3-phosphate | cytosol | 2.3.1.15 | GPICK_RS13825 and GPICK_RS07920 | -
1-hexadecanoyl-sn-glycerol 3-phosphate O-acyltransferase (n-C16:0) | H+ + Palmitoyl-ACP + 1-hexadecanoyl-sn-glycerol 3-phosphate -> ACP + 1,2-dihexadecanoyl-sn-glycerol 3-phosphate | cytosol | 2.3.1.51 | GPICK_RS05355 and GPICK_RS02135 | -

Genes: GPICK_RS05355, GPICK_RS02135, GPICK_RS10565, GPICK_RS06030, GPICK_RS06075, GPICK_RS06070, GPICK_RS01400, GPICK_RS06820, GPICK_RS00035, GPICK_RS13825, GPICK_RS07920, GPICK_RS06510

Subsystem: Glycerophospholipid metabolism